Streptomyces coelicolor A3(2) (jmcamza/biotech-strains-gems): Transport, extracellular
Organism: Streptomyces coelicolor
38 reactions and 39 genes.
The model file names no subsystems; reactions are grouped by the subsystem or pathway that their identifiers have in BiGG, VMH, KEGG or MetaCyc, so a group may be only a fragment of its pathway.

reaction | equation | compartment | EC | gene rule | PMID
4 aminobutyrate reversible transport in via proton symport | 4-Aminobutanoate [extracellular space] + H+ [extracellular space] <=> 4-Aminobutanoate [cytosol] + H+ [cytosol] | several | - | NP_626864.1 or NP_626867.1 | -
Acetaldehyde reversible transport | Acetaldehyde [extracellular space] <=> Acetaldehyde [cytosol] | several | - | none (spontaneous) | -
N-acetylneuraminate proton symport | N-Acetylneuraminate [extracellular space] + H+ [extracellular space] => N-Acetylneuraminate [cytosol] + H+ [cytosol] | several | - | NP_625693.1 | -
Alanine-Sodium symporter | L-Alanine [extracellular space] + Sodium [extracellular space] => L-Alanine [cytosol] + Sodium [cytosol] | several | - | NP_631255.1 | -
L arganine reversible transport via proton symport | L-Arginine [extracellular space] + H+ [extracellular space] => L-Arginine [cytosol] + H+ [cytosol] | several | - | NP_625236.1 | -
ARGtiDF | L-Arginine [extracellular space] <=> L-Arginine [cytosol] | several | - | NP_625740.1 | -
Benzoate transport (diffusion) | Benzoate [extracellular space] <=> Benzoate [cytosol] | several | - | none (spontaneous) | -
CAATPS | ATP [cytosol] + 2 Calcium [cytosol] + H2O [cytosol] => ADP [cytosol] + Phosphate [cytosol] + 2 Calcium [extracellular space] + H+ [extracellular space] | several | - | NP_626739.1 | -
CO2 transporter via diffusion | CO2 [extracellular space] <=> CO2 [cytosol] | several | - | none (spontaneous) | -
Deoxyadenosine transport in via proton symport | Deoxyadenosine [extracellular space] + H+ [extracellular space] => Deoxyadenosine [cytosol] + H+ [cytosol] | several | - | NP_629714.1 | -
D lactate transport via proton symport | H+ [extracellular space] + D-Lactate [extracellular space] <=> H+ [cytosol] + D-Lactate [cytosol] | several | - | NP_627251.1 | -
Deoxyribose transport via ABC system | ATP [cytosol] + H2O [cytosol] + Deoxyribose [extracellular space] => ADP [cytosol] + H+ [cytosol] + Phosphate [cytosol] + Deoxyribose [cytosol] | several | - | NP_626978.1 and NP_626980.1 and NP_630648.1 and NP_733516.1 | -
Ethanolamine transport via diffusion  extracellular | Ethanolamine [extracellular space] <=> Ethanolamine [cytosol] | several | - | - | -
Glyceraldehyde facilitated diffusion | D-Glyceraldehyde [extracellular space] <=> D-Glyceraldehyde [cytosol] | several | - | NP_628239.1 | -
Glycolate transport via proton symport, reversible | Glycolate [extracellular space] + H+ [extracellular space] <=> Glycolate [cytosol] + H+ [cytosol] | several | - | NP_627251.1 | -
Glycerol transport via channel | Glycerol [cytosol] <=> Glycerol [extracellular space] | several | - | NP_625934.1 or NP_628239.1 | -
Glycine reversible transport via proton symport | Glycine [extracellular space] + H+ [extracellular space] <=> Glycine [cytosol] + H+ [cytosol] | several | - | NP_627140.1 | -
Guanosine transport in via proton symport | Guanosine [extracellular space] + H+ [extracellular space] => Guanosine [cytosol] + H+ [cytosol] | several | - | NP_629714.1 | -
Guanine reversible transport via proton symport | Guanine [extracellular space] + H+ [extracellular space] => Guanine [cytosol] + H+ [cytosol] | several | - | NP_630277.1 | -
H2O transport via diffusion | H2O [extracellular space] <=> H2O [cytosol] | several | - | none (spontaneous) | -
H2St | Hydrogen sulfide [extracellular space] <=> Hydrogen sulfide [cytosol] | several | - | none (spontaneous) | -
Hypoxanthine reversible transport via proton symport | H+ [extracellular space] + Hypoxanthine [extracellular space] => H+ [cytosol] + Hypoxanthine [cytosol] | several | - | NP_630277.1 | -
Potassium reversible transport  via proton symport | H+ [extracellular space] + Potassium [extracellular space] => H+ [cytosol] + Potassium [cytosol] | several | - | NP_627804.1 or NP_629907.1 or NP_630909.1 | -
L lactate reversible transport via proton symport | H+ [extracellular space] + L-Lactate [extracellular space] <=> H+ [cytosol] + L-Lactate [cytosol] | several | - | NP_625693.1 or NP_627251.1 | -
LYStiDF | L-Lysine [extracellular space] <=> L-Lysine [cytosol] | several | - | NP_625740.1 | -
Sodium proton antiporter  HNA is 11 | Sodium [cytosol] + H+ [extracellular space] => H+ [cytosol] + Sodium [extracellular space] | several | - | NP_624614.1 or NP_626330.1 or NP_627491.1 or NP_627798.1 or NP_629392.1 or NP_631020.1 or NP_631021.1 or NP_631022.1 or NP_631025.1 or NP_631436.1 | -
Ammonia reversible transport | Ammonium [extracellular space] <=> Ammonium [cytosol] | several | - | NP_629718.1 (can also be spontaneous) | -
NO transport (diffusion) | Nitric oxide [extracellular space] <=> Nitric oxide [cytosol] | several | - | - | -
O2 transport  diffusion | O2 [extracellular space] <=> O2 [cytosol] | several | - | none (spontaneous) | -
Ornithine transport via diffusion | Ornithine [extracellular space] <=> Ornithine [cytosol] | several | - | NP_625740.1 | -
Phosphate reversible transport via symport | H+ [extracellular space] + Phosphate [extracellular space] <=> H+ [cytosol] + Phosphate [cytosol] | several | - | NP_628315.1 | -
Pantothenate reversible transport via proton symport | H+ [extracellular space] + (R)-Pantothenate [extracellular space] <=> H+ [cytosol] + (R)-Pantothenate [cytosol] | several | - | NP_626090.1 | -
L proline reversible transport via proton symport | H+ [extracellular space] + L-Proline [extracellular space] <=> H+ [cytosol] + L-Proline [cytosol] | several | - | NP_626583.1 or NP_627140.1 or NP_629376.1 or NP_631638.1 | -
Pyruvate transport in via proton symport | H+ [extracellular space] + Pyruvate [extracellular space] <=> H+ [cytosol] + Pyruvate [cytosol] | several | - | NP_625693.1 | -
Spermidine transport out via proton antiport | Spermidine [cytosol] + H+ [extracellular space] => H+ [cytosol] + Spermidine [extracellular space] | several | - | NP_629226.1 | -
Succinate transport via proton symport | H+ [extracellular space] + Succinate [extracellular space] <=> H+ [cytosol] + Succinate [cytosol] | several | - | NP_628662.1 or NP_629574.1 | -
Urea transport via facilitate diffusion | Urea [extracellular space] <=> Urea [cytosol] | several | - | NP_628239.1 | -
Xanthosine transport in via proton symport | H+ [extracellular space] + Xanthosine [extracellular space] <=> H+ [cytosol] + Xanthosine [cytosol] | several | - | NP_629714.1 | -

Genes: NP_626864.1, NP_626867.1, NP_625693.1, NP_631255.1, NP_625236.1, NP_625740.1, NP_626739.1, NP_629714.1, NP_627251.1, NP_626978.1, NP_626980.1, NP_630648.1, NP_733516.1, NP_628239.1, NP_625934.1, NP_627140.1, NP_630277.1, NP_627804.1, NP_629907.1, NP_630909.1, NP_624614.1, NP_626330.1, NP_627491.1, NP_627798.1, NP_629392.1, NP_631020.1, NP_631021.1, NP_631022.1, NP_631025.1, NP_631436.1, NP_629718.1, NP_628315.1, NP_626090.1, NP_626583.1, NP_629376.1, NP_631638.1, NP_629226.1, NP_628662.1, NP_629574.1